Eicosanoid metabolism in Homo sapiens
Subsystem of blankName (saracardoso/Metabolic_Models), a genome-scale metabolic model of Homo sapiens. It holds 30 reactions and 32 genes.

1. MAR08545, EC 1.13.11.-
   arachidonate + O2 -> 12(R)-HPETE  (cytosol)
   Genes: ALOX12B
   KEGG R07038; MetaNetX MNXR95778

2. MAR08546
   (13E)-11alpha-hydroxy-9,15-dioxoprost-13-enoate + H+ + NADPH <-> NADP+ + prostaglandin E1  (cytosol)
   Genes: DHRS4 or CBR1 or CBR3
   KEGG R04552; MetaNetX MNXR96490

3. MAR08547
   H2O + leukotriene C4 -> glycine + leukotriene F4  (cytosol)
   Rhea 50743, 50740; MetaNetX MNXR101247 Closed in the default model.

4. MAR08549
   H2O + leukotriene F4 <-> glutamate + leukotriene E4  (cytosol)
   KEGG R05207; MetaNetX MNXR100135

5. MAR08550, EC 4.4.1.20
   GSH + leukotriene A4 -> leukotriene C4  (endoplasmic reticulum)
   Genes: LTC4S
   Rhea 17619, 17617; KEGG R03059; MetaNetX MNXR101248 Closed in the default model.

6. MAR08548, EC 2.3.2.2
   H2O + leukotriene C4 -> glutamate + LTD4  (endoplasmic reticulum)
   Genes: GGT5 or GGT1 or GGTLC2 or GGT7 or GGT2P or GGTLC1 or GGT6
   KEGG R09875; MetaNetX MNXR100134 Closed in the default model.

7. MAR08552
   H2O + LTD4 -> glycine + leukotriene E4  (cytosol)
   KEGG R05055; MetaNetX MNXR101249 Closed in the default model.

8. MAR08554, EC 1.14.14.1
   arachidonate + H+ + NADPH + O2 -> 12-hydroxy-arachidonate + H2O + NADP+  (endoplasmic reticulum)
   Genes: CYP2F1
   MetaNetX MNXR102289

9. MAR08555, EC 1.14.14.1
   arachidonate + H+ + NADPH + O2 -> 18-hydroxy-arachidonate + H2O + NADP+  (endoplasmic reticulum)
   Genes: CYP4F8
   MetaNetX MNXR102293

10. MAR08556, EC 1.14.14.1
   arachidonate + H+ + NADPH + O2 -> 10-HETE + H2O + NADP+  (endoplasmic reticulum)
   Genes: CYP4F12
   MetaNetX MNXR102290

11. MAR08557, EC 1.14.99.1
   arachidonate + H+ + NADPH + 2 O2 -> H2O + NADP+ + prostaglandin H2  (cytosol)
   Genes: PTGS2 or PTGS1
   MetaNetX MNXR102588 Closed in the default model.

12. MAR08558, EC 1.14.99.1
   arachidonate + H+ + NADPH + 2 O2 -> H2O + NADP+ + prostaglandin H2  (endoplasmic reticulum)
   Genes: PTGS2 or PTGS1
   MetaNetX MNXR102588 Closed in the default model.

13. MAR08559, EC 5.3.99.2
   prostaglandin D2 -> prostaglandin H2  (endoplasmic reticulum)
   Genes: PTGDS or HPGDS
   Rhea 10603, 10600; KEGG R02266; MetaNetX MNXR102533 Closed in the default model.

14. MAR08560, EC 5.3.99.3
   prostaglandin E2 -> prostaglandin H2  (endoplasmic reticulum)
   Genes: PTGES3 or PTGES2 or PTGES
   Rhea 12896, 12893; KEGG R02265; MetaNetX MNXR102534 Closed in the default model.

15. MAR08561
   20-OH-LTB4 + O2 -> 20-COOH-LTB4 + H+ + H2O  (endoplasmic reticulum)
   MetaNetX MNXR102299 Closed in the default model.

16. Cytochrome P450 Leukotriene B4
   20-OH-LTB4 + NADPH + 1.5 O2 -> 20-COOH-LTB4 + 2 H2O + NADP+  (endoplasmic reticulum)
   Evidence: PMID 11160764, 2172735, 3001504
   MetaNetX MNXR102299 Closed in the default model.

17. RE2078M
   prostaglandin E2 -> H2O + prostaglandin A2  (mitochondria)
   Evidence: PMID 10200320, 234423
   Rhea 50539, 50536; MetaNetX MNXR103605 Closed in the default model.

18. Long-Chain-Fatty-Acid- Coenzyme A Ligase, EC 6.2.1.3
   6,7-dihydro-5-oxo-12-epi-LTB4 + ATP + CoA -> 5-oxo-12(R)-hydroxy-eicosa-(8E,10E,14Z)-trienoyl-CoA + AMP + PPi  (mitochondria)
   Genes: ACSL4 or ACSL3 or ACSL1 or ACSL6 or ACSL5
   Evidence: PMID 9784915
   MetaNetX MNXR103874 Closed in the default model.

19. Long-Chain-Fatty-Acid- Coenzyme A Ligase, EC 6.2.1.3
   6,7-dihydro-5-oxo-12-epi-LTB4 + ATP + CoA <-> 5-oxo-12(R)-hydroxy-eicosa-(8E,10E,14Z)-trienoyl-CoA + AMP + PPi  (endoplasmic reticulum)
   Genes: ACSL4 or ACSL3 or SLC27A2 or ACSL1 or ACSL6 or ACSL5
   Evidence: PMID 9784915
   MetaNetX MNXR103874

20. Long-Chain-Fatty-Acid- Coenzyme A Ligase, EC 6.2.1.3
   6,7-dihydro-5-oxo-12-epi-LTB4 + ATP + CoA <-> 5-oxo-12(R)-hydroxy-eicosa-(8E,10E,14Z)-trienoyl-CoA + AMP + PPi  (peroxisome)
   Genes: ACSL4 or ACSL3 or SLC27A2 or ACSL1 or ACSL6 or ACSL5
   Evidence: PMID 9784915
   MetaNetX MNXR103874

21. RE3421R
   prostaglandin J2 -> delta-12-prostaglandin J2  (endoplasmic reticulum)
   Evidence: PMID 11786541, 8521498
   MetaNetX MNXR103894 Closed in the default model.

22. Leukotriene-B4 20-Monooxygenase, EC 1.14.13.30
   10,11-dihydro-12-epi-LTB4 + H+ + NADPH + O2 -> 20-OH-10,11-dihydro-LTB4 + H2O + NADP+  (cytosol)
   Evidence: PMID 8244977, 9862787
   MetaNetX MNXR103902

23. Leukotriene-B4 20-Monooxygenase, EC 1.14.13.30
   H+ + NADPH + O2 + 10,11-dihydro-12-epi-LTB4 -> 20-OH-10,11-dihydro-LTB4 + H2O + NADP+  (endoplasmic reticulum)
   Genes: CYP4F22 or CYP4F2 or CYP4F3
   Evidence: PMID 8244977, 9862787
   MetaNetX MNXR103902 Closed in the default model.

24. Long-Chain-Fatty-Acid- Coenzyme A Ligase, EC 6.2.1.3
   10,11-dihydro-12-epi-LTB4 + ATP + CoA <-> 10,11-dihydro-LTB4-CoA + AMP + PPi  (mitochondria)
   Genes: ACSL4 or ACSL3 or ACSL1 or ACSL6 or ACSL5
   Evidence: PMID 9784915
   MetaNetX MNXR103911

25. Long-Chain-Fatty-Acid- Coenzyme A Ligase, EC 6.2.1.3
   ATP + CoA + 10,11-dihydro-12-epi-LTB4 -> 10,11-dihydro-LTB4-CoA + AMP + PPi  (endoplasmic reticulum)
   Genes: ACSL4 or ACSL3 or SLC27A2 or ACSL1 or ACSL6 or ACSL5
   Evidence: PMID 9784915
   MetaNetX MNXR103911 Closed in the default model.

26. Long-Chain-Fatty-Acid- Coenzyme A Ligase, EC 6.2.1.3
   10,11-dihydro-12-epi-LTB4 + ATP + CoA <-> 10,11-dihydro-LTB4-CoA + AMP + PPi  (peroxisome)
   Genes: ACSL4 or ACSL3 or SLC27A2 or ACSL1 or ACSL6 or ACSL5
   Evidence: PMID 9784915
   MetaNetX MNXR103911

27. RE3452C
   3 arachidonate + 5 H+ + 5 O2- -> 3 12-peroxy-(5Z,8Z,10E,14Z)-eicosatetraenoate + 4 H2O  (cytosol)
   Evidence: PMID 2123555

28. RE3490C, EC 3.1.2.2
   15(S)-HPETE -> 15(S)-HEPE + H2O  (cytosol)
   Evidence: PMID 11034610
   MetaNetX MNXR103924 Closed in the default model.

29. Formation of 15-Keto-Prostaglandin F2A, EC 1.1.1.141, 1.1.1.196
   NAD+ + prostaglandin F2alpha <-> H+ + NADH + 15-Keto-Prostaglandin F2A  (cytosol)
   Genes: HPGD
   Evidence: PMID 21962087

30. Formation of Thromboxane B2
   H2O + thromboxane A2 <-> thromboxane B2  (cytosol)
   Evidence: PMID 21962087
   MetaNetX MNXR104982